# Fluorobenzoate degradation - Gordonia sp. SMJS1
KEGG pathway gos00364
Organism: Gordonia sp. SMJS1 (Prokaryotes > Bacteria > Actinomycetota > Gordonia)
Genes are placed on KEGG's reference pathway by orthology. The organism may not use every step.
Only part of this genome's gene assignments is listed here.
Class: Metabolism > Xenobiotics biodegradation and metabolism

## Reactions
- 2-Fluorobenzoate => 2-Fluorocyclohexadiene-cis,cis-1,2-diol-1-carboxylate. 2-Fluorobenzoate + NADH + H+ + Oxygen <=> 2-Fluorocyclohexadiene-cis,cis-1,2-diol-1-carboxylate + NAD+ (R08100, EC 1.14.12.10). Catalysed by benzoate/toluate 1,2-dioxygenase subunit alpha: benA (QAD21_20330); benzoate/toluate 1,2-dioxygenase subunit beta: benB (QAD21_20335); benzoate/toluate 1,2-dioxygenase reductase component: benC (QAD21_20340).
- 2-Fluorobenzoate => 6-Fluorocyclohexadiene-cis,cis-1,2-diol-1-carboxylate. 2-Fluorobenzoate + NADH + H+ + Oxygen <=> 6-Fluorocyclohexadiene-cis,cis-1,2-diol-1-carboxylate + NAD+ (R08101, EC 1.14.12.10). Catalysed by benzoate/toluate 1,2-dioxygenase subunit alpha: benA; benzoate/toluate 1,2-dioxygenase subunit beta: benB; benzoate/toluate 1,2-dioxygenase reductase component: benC.
- 3-Fluorocatechol => 2-Fluoro-cis,cis-muconate. 3-Fluorocatechol + Oxygen <=> 2-Fluoro-cis,cis-muconate (R08114, EC 1.13.11.1). Catalysed by catechol 1,2-dioxygenase: catA (QAD21_20315).
- 4-Fluorocatechol => 3-Fluoro-cis,cis-muconate. 4-Fluorocatechol + Oxygen <=> 3-Fluoro-cis,cis-muconate (R08115, EC 1.13.11.1). Catalysed by catechol 1,2-dioxygenase: catA.
- 3-Fluorobenzoate => 3-Fluorocyclohexadiene-cis,cis-1,2-diol-1-carboxylate. 3-Fluorobenzoate + NADH + Oxygen + H+ <=> 3-Fluorocyclohexadiene-cis,cis-1,2-diol-1-carboxylate + NAD+ (R08108, EC 1.14.12.10). Catalysed by benzoate/toluate 1,2-dioxygenase subunit alpha: benA; benzoate/toluate 1,2-dioxygenase subunit beta: benB; benzoate/toluate 1,2-dioxygenase reductase component: benC.
- 3-Fluorobenzoate => 5-Fluorocyclohexadiene-cis,cis-1,2-diol-1-carboxylate. 3-Fluorobenzoate + NADH + H+ + Oxygen <=> 5-Fluorocyclohexadiene-cis,cis-1,2-diol-1-carboxylate + NAD+ (R08109, EC 1.14.12.10). Catalysed by benzoate/toluate 1,2-dioxygenase subunit alpha: benA; benzoate/toluate 1,2-dioxygenase subunit beta: benB; benzoate/toluate 1,2-dioxygenase reductase component: benC.
- 4-Fluorobenzoate => 4-Fluorocyclohexadiene-cis,cis-1,2-diol-1-carboxylate. 4-Fluorobenzoate + NADH + H+ + Oxygen <=> 4-Fluorocyclohexadiene-cis,cis-1,2-diol-1-carboxylate + NAD+ (R08110, EC 1.14.12.10). Catalysed by benzoate/toluate 1,2-dioxygenase subunit alpha: benA; benzoate/toluate 1,2-dioxygenase subunit beta: benB; benzoate/toluate 1,2-dioxygenase reductase component: benC.
